Alternate Carbon and Nitrogen source, Dipeptide Metabolism in an organism or community that the file does not name
Subsystem of GCF_009876385.1 (pascalaldo/bigg_models_data), a genome-scale metabolic model of an organism or community that the file does not name. It holds 5 reactions and 1 gene.
The model file names no subsystems; reactions are grouped by the subsystem or pathway that their identifiers have in BiGG, VMH, KEGG or MetaCyc, so a group may be only a fragment of its pathway.

1. Beta Alaninamide amidohydrolase
   Beta Alaninamide + H2O -> Beta-Alanine + Ammonium  (cytosol)
   Genes: CLOINNGCF_009876385_12730

2. Beta alanine L alanine dipeptidase
   Beta alanylL alanine + H2O -> D-Alanine + L-Alanine  (cytosol)
   Genes: CLOINNGCF_009876385_12730

3. Beta alanine beta alanine dipeptidase
   Beta alanyl beta alanine + H2O -> 2 D-Alanine  (cytosol)
   Genes: CLOINNGCF_009876385_12730

4. Beta alanine L glycine dipeptidase
   Beta alanylL glycine + H2O -> D-Alanine + Glycine  (cytosol)
   Genes: CLOINNGCF_009876385_12730

5. Beta alanine L leucine dipeptidase
   Beta alanylL leucine + H2O -> D-Alanine + L-Leucine  (cytosol)
   Genes: CLOINNGCF_009876385_12730